Lactobacillus brevis strain TMW 1.2113 (Tjmoutinho/Lactobacillus): Anthocyanin biosynthesis
Organism: Levilactobacillus brevis
6 reactions and 1 gene.
The model file names no subsystems; reactions are grouped by the subsystem or pathway that their identifiers have in BiGG, VMH, KEGG or MetaCyc, so a group may be only a fragment of its pathway.

reaction | equation | compartment | EC | gene rule | PMID
rxn07670_c: hydroxycinnamoyl-CoA:anthocyanidin 3,5-diglucoside 5-O-glucoside-6'''-O-hydroxycinnamoyltransferase | 4-Coumaroyl-CoA + Pelargonin <-> CoA + Pelargonidin 3-O-beta-D-glucoside 5-O-(6-coumaroyl-beta-D-glucoside) | cytosol | 2.3.1.153 | 1580__SBML_DOTvSBML_DOT__peg_._2143 | -
rxn07721_c: hydroxycinnamoyl-CoA:anthocyanidin 3,5-diglucoside 5-O-glucoside-6'''-O-hydroxycinnamoyltransferase | Caffeoyl-CoA + Cyanin <-> CoA + Cyanidin 3-glucoside 5-caffeoylglucoside | cytosol | 2.3.1.153 | 1580__SBML_DOTvSBML_DOT__peg_._2143 | -
rxn07734_c: hydroxycinnamoyl-CoA:anthocyanidin 3,5-diglucoside 5-O-glucoside-6'''-O-hydroxycinnamoyltransferase | Caffeoyl-CoA + Delphin <-> CoA + Delphinidin 3-glucoside 5-caffoyl-glucoside | cytosol | 2.3.1.153 | 1580__SBML_DOTvSBML_DOT__peg_._2143 | -
rxn07673_c: hydroxycinnamoyl-CoA:anthocyanidin 3,5-diglucoside 5-O-glucoside-6'''-O-hydroxycinnamoyltransferase | 4-Coumaroyl-CoA + Delphin <-> CoA + Delphinidin 3-O-beta-D-glucoside 5-O-(6-coumaroyl-beta-D-glucoside) | cytosol | 2.3.1.153 | 1580__SBML_DOTvSBML_DOT__peg_._2143 | -
rxn07720_c: hydroxycinnamoyl-CoA:anthocyanidin 3,5-diglucoside 5-O-glucoside-6'''-O-hydroxycinnamoyltransferase | Caffeoyl-CoA + Pelargonin <-> CoA + Pelargonidin 3-glucoside 5-caffeoylglucoside | cytosol | 2.3.1.153 | 1580__SBML_DOTvSBML_DOT__peg_._2143 | -
rxn07672_c: hydroxycinnamoyl-CoA:anthocyanidin 3,5-diglucoside 5-O-glucoside-6'''-O-hydroxycinnamoyltransferase | 4-Coumaroyl-CoA + Cyanin <-> CoA + Cyanidin 3-O-beta-D-glucoside 5-O-(6-coumaroyl-beta-D-glucoside) | cytosol | 2.3.1.153 | 1580__SBML_DOTvSBML_DOT__peg_._2143 | -